One subsystem of AGORA2 Achromobacter xylosoxidans NBRC 15126, a genome-scale metabolic model of Achromobacter xylosoxidans NBRC 15126, version 2.01: 5 reactions and 7 genes.

- Muconolactone ⇌ 5-Oxo-4,5-dihydrofuran-2-acetate in the cytosol. 2-Oxo-2,5-dihydrofuran-5-acetate delta3-delat2-isomerase (EC 5.3.3.4), encoded by g.208127.CDS.5693. MetaNetX MNXR3657.
- 5-Oxo-4,5-dihydrofuran-2-acetate + H2O → 3-Oxoadipate + H+ in the cytosol. 3-oxoadipate enol-lactone hydrolase (EC 3.1.1.24), encoded by g.208127.CDS.5073 or g.208127.CDS.59 or g.208127.CDS.45. MetaNetX MNXR4008.
- 2-Hydroxymuconate ⇌ 4-Oxalocrotonate in the cytosol. 4-oxalocrotonate tautomerase (EC 5.3.2.6), encoded by g.208127.CDS.356. MetaNetX MNXR59574.
- CoA + 3-Oxoadipyl-CoA → Acetyl-CoA + Succinyl-CoA in the cytosol. 3-oxoadipyl-CoA thiolase (EC 2.3.1.174), no gene assigned.
- cis,cis-Muconate + H+ ⇌ mucolactone in the cytosol. muconate cycloisomerase (EC 5.5.1.1), encoded by g.208127.CDS.1169 or g.208127.CDS.3812. MetaNetX MNXR3656.

Genes: g.208127.CDS.5693, g.208127.CDS.356, g.208127.CDS.1169, g.208127.CDS.3812, g.208127.CDS.5073, g.208127.CDS.59, g.208127.CDS.45

Subsystem: Benzoate degradation